EMBL GEMs Lactobacillus gasseri ATCC 33323 JCM 1131: genome-scale metabolic model of Lactobacillus gasseri ATCC 33323 JCM 1131
Built automatically with CarveMe from the RefSeq genome (Machado et al. 2018, PMID 30192979).

The model has 954 reactions, 748 metabolites and 329 genes. Metabolites by compartment: cytosol 506, extracellular space 136, periplasm 106.
The model file names no subsystems; reactions are grouped by the subsystem or pathway that their identifiers have in BiGG, VMH, KEGG or MetaCyc, so a group may be only a fragment of its pathway.

Subsystems (reactions, genes):
- Exchange and demand reactions: 136, 0
- Glycerophospholipid metabolism: 76, 7
- Transport: 76, 57
- Nucleotide Salvage Pathway: 75, 32
- Cell Envelope Biosynthesis: 67, 22
- Transport, Inner Membrane: 60, 21
- Cofactor and Prosthetic Group Biosynthesis: 57, 38
- Alternate Carbon Metabolism: 52, 36
- Transport, Outer Membrane Porin: 36, 1
- Transport, extracellular: 33, 17
- Membrane Lipid Metabolism: 21, 1
- Purine and Pyrimidine Biosynthesis: 17, 13
- Inorganic Ion Transport and Metabolism: 16, 7
- Glycolysis / Gluconeogenesis: 15, 17
- Carbohydrates and related molecules: 11, 8
- Threonine and Lysine Metabolism: 11, 8
- Cysteine Metabolism: 9, 7
- Methionine Metabolism: 9, 5
- Pentose phosphate pathway: 9, 7
- Folate Metabolism: 8, 5
- Reactions with no subsystem: 8, 4
- Oxidative Phosphorylation: 7, 4
- Pyruvate metabolism: 6, 5
- Nucleotides and nucleic acids: 6, 2
- Sterol Biosynthesis: 6, 3
- Alanine and Aspartate Metabolism: 5, 6
- Arginine and proline metabolism: 5, 4
- Tyrosine, Tryptophan, and Phenylalanine Metabolism: 5, 1
- Transport, Outer Membrane: 4, 1
- Galactose metabolism: 4, 5
- Nucleotide Metabolism: 4, 4
- Glycine and Serine Metabolism: 4, 2
- Amino acids and related molecules: 4, 2
- NAD Metabolism: 4, 2
- Murein Recycling: 3, 1
- Purine metabolism: 3, 1
- Starch and sucrose metabolism: 3, 4
- Butanoate metabolism: 3, 1
- Pyrimidine metabolism: 3, 2
- Folate biosynthesis: 3, 0
- Citric Acid Cycle: 3, 2
- Murein Biosynthesis: 3, 4
- Anaplerotic Reactions: 3, 3
- PHAs Metabolism: 2, 0
- Lipids: 2, 0
- Nucleotides: 2, 1
- Methylglyoxal Metabolism: 2, 3
- Aromatic Compound degradation: 2, 0
- Membrane bioenergetics: 2, 2
- Polyprenyl Metabolism: 2, 1
- Fatty Acid Metabolism: 2, 0
- Fatty acid synthesis: 2, 0
- Glutamate metabolism: 2, 2
- Vitamins and Cofactor Biosynthesis: 2, 1
- Biomass and maintenance functions: 2, 3
- Gluconeogenesis: 2, 1
- Pentose and glucuronate interconversions: 2, 1
- Sulfur metabolism: 2, 0
- Glycine, serine, alanine, and threonine metabolism: 2, 1
- Aromatic Compounds Degradation, B Ketoadipate pathway: 1, 0
- Benzoate degradation: 1, 1
- Pyruvate Met: 1, 1
- IMP Biosynthesis: 1, 0
- Glycerolipid metabolism: 1, 1
- beta-Alanine metabolism: 1, 0
- ATP-driven transport: 1, 0
- Secondary transporters: 1, 0
- Lysine biosynthesis: 1, 0
- Fatty acid activation: 1, 0
- Energy Metabolism: 1, 0
- Fructose and mannose metabolism: 1, 1
- Putative Transporters: 1, 1
- Glyoxylate Metabolism: 1, 1
- Glyoxylate and dicarboxylate metabolism: 1, 0
- Inositol Metabolism: 1, 0
- Nicotinate and nicotinamide metabolism: 1, 1
- TCA cycle: 1, 1
- Amino Acid Metabolism: 1, 0
- Respiration: 1, 0
- Histidine metabolism: 1, 1
- Pyridoxine Metabolism: 1, 0
- Raffinose Metabolism: 1, 1
- Glycogen and sucrose metabolism: 1, 1
- Oxidoreduction of electron transfer metabolites: 1, 0
- Lipopolysaccharide biosynthesis: 1, 1
- Thiamine metabolism: 1, 0
- Tryptophan metabolism: 1, 1
- Aminosugar metabolism: 1, 1

Biomass reaction Biomass reaction: 0.000215957 10-Formyltetrahydrofolate + 0.497466 L-Alanine + 0.000215957 S-Adenosyl-L-methionine + 0.286451 L-Arginine + 0.233442 L-Asparagine + 0.233442 L-Aspartate + 52.4155 ATP + 0.00504062 Calcium + 0.00504062 Chloride + 0.000557809 Coenzyme A + 9.68419e-05 Co2+ + 0.129292 CTP + 0.000686609 Cu2+ + 0.0886878 L-Cysteine + 0.0253397 DATP + 0.0261638 DCTP + 0.0261638 DGTP + 0.0253397 DTTP + 0.000215957 Flavin adenine dinucleotide oxidized + 0.00650293 Fe2+ + 0.00756142 Fe3+ + 0.254849 L-Glutamine + 0.254849 L-Glutamate + 0.59329 Glycine + 0.208303 GTP + 47.0666 H2O + 0.0917461 L-Histidine + 0.281354 L-Isoleucine + 0.189029 Potassium + 0.436303 L-Leucine + 0.332324 L-Lysine + 0.148832 L-Methionine + 0.00840103 Magnesium + 0.000215957 5,10-Methylenetetrahydrofolate + 0.000669178 Mn2+ + 9.68419e-05 Menaquinol 8 + 0.00177318 Nicotinamide adenine dinucleotide + 0.000432883 Nicotinamide adenine dinucleotide phosphate + 0.179414 L-Phenylalanine + 0.214074 L-Proline + 0.000215957 Pyridoxal 5'-phosphate + 0.000215957 Riboflavin + 0.208977 L-Serine + 0.004201 Sulfate + 0.000215957 5,6,7,8-Tetrahydrofolate + 0.000215957 Thiamine diphosphate + 0.245675 L-Threonine + 0.0550478 L-Tryptophan + 0.133541 L-Tyrosine + 0.0968419 Undecaprenyl-diphospho-N-acetylmuramoyl-(N-acetylglucosamine)-L-ala-D-glu-meso-2,6-diaminopimeloyl-D-ala-D-ala + 0.139553 UTP + 0.409798 L-Valine + 0.000330231 Zinc => 52.2462 ADP + 52.2462 H+ + 52.242 Phosphate + 0.749462 Diphosphate